AGORA2 Escherichia coli DEC4E: genome-scale metabolic model of Escherichia coli DEC4E (version 2.01)
AGORA2 reconstructs the metabolism of human-associated microbes: drafts from KBase/ModelSEED refined with the DEMETER pipeline (Heinken et al. 2023, PMID 36658342).

The model has 3565 reactions, 3111 metabolites and 1363 genes. Metabolites by compartment: cytosol 2005, extracellular space 553, periplasm 553.

Subsystems (reactions, genes):
- Transport, periplasmatic: 1137, 0
- Exchange/demand reaction: 573, 120
- Glycerophospholipid metabolism: 205, 74
- Drug metabolism: 184, 4
- Fatty acid synthesis: 132, 14
- Nucleotide interconversion: 81, 68
- Arginine and proline metabolism: 43, 71
- Cell wall biosynthesis: 39, 37
- Reactions with no subsystem: 39, 21
- Glycolysis/gluconeogenesis: 38, 63
- Pyruvate metabolism: 35, 68
- Xenobiotics metabolism: 35, 38
- Phenylalanine metabolism: 33, 36
- Fructose and mannose metabolism: 33, 57
- Valine, leucine, and isoleucine metabolism: 32, 37
- Methionine and cysteine metabolism: 30, 41
- Lipopolysaccharide biosynthesis: 30, 33
- Folate metabolism: 29, 32
- Ubiquinone and other terpenoid-quinone biosynthesis: 28, 18
- Pentose phosphate pathway: 27, 36
- Pentose and glucuronate interconversions: 27, 44
- Starch and sucrose metabolism: 27, 26
- Citric acid cycle: 24, 36
- Flavonoid, isoflavonoid, and polyphenol metabolism: 24, 21
- Pyrimidine synthesis: 23, 22
- NAD metabolism: 22, 27
- Lysine metabolism: 21, 20
- Fatty acid oxidation: 21, 24
- Vitamin B12 metabolism: 21, 16
- Glycine, serine, alanine, and threonine metabolism: 21, 32
- Terpenoid backbone biosynthesis: 20, 17
- Biotin metabolism: 19, 13
- Propanoate metabolism: 18, 32
- Tryptophan metabolism: 18, 26
- Aminosugar metabolism: 18, 30
- Peptide metabolism: 18, 11
- Histidine metabolism: 17, 21
- Pyrimidine catabolism: 16, 18
- Glyoxylate and dicarboxylate metabolism: 16, 37
- Purine catabolism: 16, 20
- Miscellaneous: 16, 30
- Vitamin B6 metabolism: 15, 22
- Vitamin B2 metabolism: 15, 19
- Thiamine metabolism: 15, 22
- Galactose metabolism: 15, 21
- Alanine and aspartate metabolism: 14, 20
- CoA synthesis: 13, 12
- Purine synthesis: 13, 13
- Glutathione metabolism: 12, 24
- Sulfur metabolism: 12, 21
- Sphingolipid metabolism: 12, 7
- Glutamate metabolism: 10, 19
- Tyrosine metabolism: 9, 15
- Urea cycle: 9, 18
- Heme synthesis: 9, 11
- Inositol phosphate metabolism: 9, 9
- Ascorbate and aldarate metabolism: 8, 10
- Butanoate metabolism: 8, 7
- Beta-alanine metabolism: 8, 18
- N-glycan degradation: 8, 9
- Nitrogen metabolism: 7, 5
- Bile acid metabolism: 6, 2
- Plant polysaccharide degradation: 6, 5
- Nucleotide sugar metabolism: 6, 7
- Others: 6, 8
- Methane metabolism: 5, 6
- Cholesterol metabolism: 5, 6
- O-glycan degradation: 5, 3
- Naphthalene degradation: 5, 3
- Unassigned: 5, 9
- Aminobenzoate degradation: 4, 7
- Nucleotide salvage pathway: 4, 6
- Phenylpropanoid biosynthesis: 4, 2
- Squalene and cholesterol synthesis: 4, 7
- Geraniol degradation: 4, 8
- Vitamin A metabolism: 4, 9
- Fluorobenzoate degradation: 3, 1
- Benzoate degradation: 3, 2
- Tetrahydrobiopterin metabolism: 3, 2
- Primary amine metabolism: 3, 4
- Fatty acid biosynthesis: 3, 2
- Taurine and hypotaurine metabolism: 3, 6
- ROS detoxification: 3, 11
- Polycyclic aromatic hydrocarbon degradation: 2, 1
- Zeatin biosynthesis: 2, 2
- Toluene degradation: 2, 3
- Atrazine degradation: 2, 2
- Oxidative phosphorylation: 2, 3
- Steroid metabolism: 2, 4
- Biosynthesis of siderophore group nonribosomal peptides: 2, 3
- Polyketide sugar unit biosynthesis: 2, 2
- Diterpenoid biosynthesis: 2, 1
- tRNA Charging: 2, 3
- Bile acid synthesis: 2, 7
- Histone phosphorylation: 2, 5
- Limonene and pinene degradation: 2, 2
- CoA catabolism: 2, 3
- Isoquinoline alkaloid biosynthesis: 2, 3
- Selenoamino acid metabolism: 2, 4
- Carbon fixation pathways in prokaryotes: 1, 4
- Glycine, serine and threonine metabolism: 1, 1
- Transport, extracellular: 1, 0
- C5-branched dibasic acid metabolism: 1, 3
- Nicotine degradation: 1, 1
- Heparan sulfate degradation: 1, 2
- Glycosphingolipid metabolism: 1, 2
- Arachidonic acid metabolism: 1, 2
- D-Arginine and D-ornithine metabolism: 1, 2
- Cyanoamino acid metabolism: 1, 2
- Lipoate metabolism: 1, 1
- Carbon fixation in photosynthetic organisms: 1, 1